Tyrosine metabolism in Enterococcus faecium UAA718
Subsystem of AGORA2 Enterococcus faecium UAA718, a genome-scale metabolic model of Enterococcus faecium UAA718, version 2.01. It holds 5 reactions and 8 genes.

reaction | equation | compartment | EC | gene rule | PMID
3HLYTCL: 3-Hydroxy-L-Tyrosine Carboxy-Lyase | L-dopa + proton → Carbon dioxide + Dopamine | cytosol | 4.1.1.28 | 1157456.3.319.peg or 1157456.3.384.peg | -
PPND: prephenate dehydrogenase | Nicotinamide adenine dinucleotide + Prephenate → 3-(4-hydroxyphenyl)pyruvate + Carbon dioxide + Nicotinamide adenine dinucleotide - reduced | cytosol | 1.3.1.12 | 1157456.3.1324_15.peg | -
TYRTA: Tyrosine Transaminase | 2-Oxoglutarate + L-tyrosine ⇌ 3-(4-hydroxyphenyl)pyruvate + L-glutamate | cytosol | 2.6.1.1, 2.6.1.5, 2.6.1.57, 2.6.1.9 | 1157456.3.1481_21.peg or 1157456.3.2216_21.peg or 1157456.3.2364_21.peg or 1157456.3.2546_21.peg | -
PPND2: PrephenateNADP+ oxidoreductase(decarboxylating) | Nicotinamide adenine dinucleotide phosphate + Prephenate → 3-(4-hydroxyphenyl)pyruvate + Carbon dioxide + Nicotinamide adenine dinucleotide phosphate - reduced | cytosol | 1.3.1.13 | SK5_RS16695 | -
TYRCBOX: L-Tyrosine Carboxy-Lyase | proton + L-tyrosine → Carbon dioxide + Tyramine | cytosol | 4.1.1.25, 4.1.1.28 | 1157456.3.319.peg or 1157456.3.384.peg | -